One subsystem of Latilactobacillus_curvatus_ELA204100_testmultiplegenomes (TheMEMOLab/SalmonMicrobialGenomeAtlas_SMGA), a genome-scale metabolic model of Latilactobacillus curvatus: 6 reactions and 7 genes.

1. 3-deoxy-D-arabino-heptulosonate 7-phosphate synthetase, EC 2.5.1.54
   D-Erythrose 4-phosphate + Water + Phosphoenolpyruvate → 2-Dehydro-3-deoxy-D-arabino-heptonate 7-phosphate + hydrogenphosphate  (cytosol)
   Genes: Latilactobacillus_curvatus_ELA204100__testmultiplegenomes.RAST.CDS.558

2. 3-dehydroquinate synthase, EC 4.2.3.4
   2-Dehydro-3-deoxy-D-arabino-heptonate 7-phosphate → 3-Dehydroquinate + hydrogenphosphate  (cytosol)
   Genes: Latilactobacillus_curvatus_ELA204100__testmultiplegenomes.RAST.CDS.559

3. 3-dehydroquinate dehydratase, irreversible, EC 4.2.1.10
   3-Dehydroquinate → 3-Dehydroshikimate + Water  (cytosol)
   Genes: Latilactobacillus_curvatus_ELA204100__testmultiplegenomes.RAST.CDS.553

4. shikimate dehydrogenase, EC 1.1.1.25, 1.1.1.282
   3-Dehydroshikimate + proton + Nicotinamide adenine dinucleotide phosphate - reduced ⇌ Nicotinamide adenine dinucleotide phosphate + Shikimate  (cytosol)
   Genes: Latilactobacillus_curvatus_ELA204100__testmultiplegenomes.RAST.CDS.557

5. shikimate kinase, EC 2.7.1.71
   ATP + Shikimate → ADP + proton + Shikimate 5-phosphate  (cytosol)
   Genes: Latilactobacillus_curvatus_ELA204100__testmultiplegenomes.RAST.CDS.560

6. Phenylalanine Transaminase, EC 2.6.1.1, 2.6.1.5, 2.6.1.57
   2-Oxoglutarate + L-phenylalanine ⇌ L-glutamate + keto-phenylpyruvate  (cytosol)
   Genes: Latilactobacillus_curvatus_ELA204100__testmultiplegenomes.RAST.CDS.240 or Latilactobacillus_curvatus_ELA204100__testmultiplegenomes.RAST.CDS.1434

Genes: Latilactobacillus_curvatus_ELA204100__testmultiplegenomes.RAST.CDS.558, Latilactobacillus_curvatus_ELA204100__testmultiplegenomes.RAST.CDS.559, Latilactobacillus_curvatus_ELA204100__testmultiplegenomes.RAST.CDS.553, Latilactobacillus_curvatus_ELA204100__testmultiplegenomes.RAST.CDS.240, Latilactobacillus_curvatus_ELA204100__testmultiplegenomes.RAST.CDS.1434, Latilactobacillus_curvatus_ELA204100__testmultiplegenomes.RAST.CDS.557, Latilactobacillus_curvatus_ELA204100__testmultiplegenomes.RAST.CDS.560

Subsystem: Phenylalanine metabolism